39778.0 (lanl/friendlyNets): Pantothenate and CoA biosynthesis
Organism: Veillonella dispar
15 reactions and 7 genes.
The model file names no subsystems; reactions are grouped by the subsystem or pathway that their identifiers have in BiGG, VMH, KEGG or MetaCyc, so a group may be only a fragment of its pathway.

1. CoA:apo-[acyl-carrier-protein] pantetheinephosphotransferase (rxn06023_c0), EC 2.7.8.-, 2.7.8.7
   apo-ACP + CoA <=> Adenosine 3-5-bisphosphate + ACP  (cytosol)
   Genes: VEG93418.1

2. ATP:pantothenate 4'-phosphotransferase (rxn12510_c0), EC 2.7.1.33
   PAN + ATP => ADP + H+ + 4-phosphopantothenate  (cytosol)
   Genes: VEG93985.1

3. (R)-4'-Phosphopantothenate:L-cysteine ligase (rxn09177_c0), EC 6.3.2.5
   CTP + L-Cysteine + 4-phosphopantothenate => (R)-4'-Phosphopantothenoyl-L-cysteine + PPi + CMP + 2 H+  (cytosol)
   Genes: VEG93666.1

4. N-[(R)-4'-Phosphopantothenoyl]-L-cysteine carboxy-lyase (rxn02341_c0), EC 4.1.1.36
   H+ + (R)-4'-Phosphopantothenoyl-L-cysteine => CO2 + Phosphopantetheine  (cytosol)
   Genes: VEG93666.1

5. ATP:pantetheine-4'-phosphate adenylyltransferase (rxn02175_c0), EC 2.7.7.3
   Phosphopantetheine + ATP => PPi + Dephospho-CoA  (cytosol)
   Genes: VEG93673.1

6. ATP:dephospho-CoA 3'-phosphotransferase (rxn00100_c0), EC 2.7.1.24
   Dephospho-CoA + ATP => ADP + CoA + H+  (cytosol)
   Genes: VEG93729.1

7. (R)-4'-Phosphopantothenate:L-cysteine ligase (rxn12512_c0), EC 6.3.2.5, 6.3.2.51
   ATP + L-Cysteine + 4-phosphopantothenate => PPi + AMP + 2 H+ + (R)-4'-Phosphopantothenoyl-L-cysteine  (cytosol)
   Genes: VEG93666.1

8. ATP:pantothenate 4'-phosphotransferase (rxn03047_c0), EC 2.7.1.33
   N-Pantothenoylcysteine + ATP => ADP + H+ + (R)-4'-Phosphopantothenoyl-L-cysteine  (cytosol)
   Genes: VEG93985.1

9. ATP:pantothenate 4'-phosphotransferase (rxn02128_c0), EC 2.7.1.33, 2.7.1.34
   Pantetheine + ATP => ADP + H+ + Phosphopantetheine  (cytosol)
   Genes: VEG93985.1

10. 2,3-Dihydroxy-3-methylbutanoate:NADP+ oxidoreductase (isomerizing) (rxn02186_c0), EC 1.1.1.86
   ALCTT + NADPH + H+ <=> NADP + 2,3-Dihydroxy-isovalerate  (cytosol)
   Genes: VEG94087.1

11. 2,3-Dihydroxy-3-methylbutanoate hydro-lyase (rxn00898_c0), EC 4.2.1.9
   2,3-Dihydroxy-isovalerate => 3-Methyl-2-oxobutanoate + H2O  (cytosol)
   Genes: VEG94092.1

12. 5,10-Methylenetetrahydrofolate:3-methyl-2-oxobutanoate hydroxymethyltransferase (rxn00912_c0), EC 2.1.2.11
   H2O + 3-Methyl-2-oxobutanoate + 5-10-Methylenetetrahydrofolate => Tetrahydrofolate + 2-Dehydropantoate  (cytosol)

13. (R)-Pantoate:NADP+ 2-oxidoreductase (rxn01790_c0), EC 1.1.1.169
   2-Dehydropantoate + NADPH + H+ => NADP + Pantoate  (cytosol)

14. ATP:(R)-pantoate 4-phosphotransferase (rxn16217_c0), EC 2.7.1.169
   ATP + Pantoate => ADP + H+ + (2R)-2-hydroxy-3,3-dimethyl-4-(phosphonatooxy)butanoate  (cytosol)

15. (R)-4-phosphopantoate:beta-alanine ligase (AMP-forming) (rxn16218_c0), EC 6.3.2.36
   (2R)-2-hydroxy-3,3-dimethyl-4-(phosphonatooxy)butanoate + ATP + beta-Alanine => PPi + AMP + 2 H+ + 4-phosphopantothenate  (cytosol)

Genes: VEG93666.1, VEG94092.1, VEG93729.1, VEG93673.1, VEG93418.1, VEG93985.1, VEG94087.1